One subsystem of AGORA2 Escherichia coli KTE128, a genome-scale metabolic model of Escherichia coli KTE128, version 2.01: 1155 reactions (part 1 of 6).

reaction | equation | compartment | EC | gene rule | PMID
1,5-Diaminopentane diffusion extracellular to periplasm | 1,5-Diaminopentane [extracellular space] <=> 1,5-Diaminopentane [periplasm] | several | - | - | -
Lysine/Cadaverine antiporter, periplasmatic | 1,5-Diaminopentane [cytosol] + H+ [periplasm] + L-lysine [periplasm] <=> 1,5-Diaminopentane [periplasm] + H+ [cytosol] + L-lysine [cytosol] | several | - | - | -
L-lysine reversible transport via proton symport, periplasmatic | H+ [periplasm] + L-lysine [periplasm] <=> H+ [cytosol] + L-lysine [cytosol] | several | - | - | -
L-lysine transport out via proton antiport (cytoplasm to extracellular), periplasmatic | H+ [periplasm] + L-lysine [cytosol] => H+ [cytosol] + L-lysine [periplasm] | several | - | - | -
L-lysine diffusion extracellular to periplasm | L-lysine [extracellular space] <=> L-lysine [periplasm] | several | - | - | -
1,5-Diaminopentane (cadaverine) export, periplasmatic | 1,5-Diaminopentane [cytosol] => 1,5-Diaminopentane [periplasm] | several | - | - | -
1-hydroxy S-ibuprofen-glucuronide diffusion extracellular to periplasm | 1-hydroxy S-ibuprofen-glucuronide [extracellular space] <=> 1-hydroxy S-ibuprofen-glucuronide [periplasm] | several | - | - | -
Glucuronate transport in via proton symport (in),1-hydroxy S-ibuprofen-glucuronide, periplasmatic | 1-hydroxy S-ibuprofen-glucuronide [periplasm] + H+ [periplasm] => 1-hydroxy S-ibuprofen-glucuronide [cytosol] + H+ [cytosol] | several | - | - | -
beta-glucuronidase reaction product export,1-hydroxy S-ibuprofen, periplasmatic | 1-hydroxy S-ibuprofen [cytosol] => 1-hydroxy S-ibuprofen [periplasm] | several | - | - | -
1-hydroxy S-ibuprofen diffusion extracellular to periplasm | 1-hydroxy S-ibuprofen [extracellular space] <=> 1-hydroxy S-ibuprofen [periplasm] | several | - | - | -
1-OH-midazolam-glucuronide diffusion extracellular to periplasm | 1-OH-midazolam-glucuronide [extracellular space] <=> 1-OH-midazolam-glucuronide [periplasm] | several | - | - | -
Glucuronate transport in via proton symport 1-OH-midazolam-glucuronide, periplasmatic | 1-OH-midazolam-glucuronide [periplasm] + H+ [periplasm] => 1-OH-midazolam-glucuronide [cytosol] + H+ [cytosol] | several | - | - | -
beta-glucuronidase reaction product export 1-OH-midazolam, periplasmatic | 1-OH-midazolam [cytosol] => 1-OH-midazolam [periplasm] | several | - | - | -
1-OH-midazolam diffusion extracellular to periplasm | 1-OH-midazolam [extracellular space] <=> 1-OH-midazolam [periplasm] | several | - | - | -
2-Dehydro-3-deoxy-D-gluconate diffusion extracellular to periplasm | 2-Dehydro-3-deoxy-D-gluconate [extracellular space] <=> 2-Dehydro-3-deoxy-D-gluconate [periplasm] | several | - | - | -
2-dehydro-3-deoxy-D-gluconate transport via proton symport, reversible, periplasmatic | 2-Dehydro-3-deoxy-D-gluconate [periplasm] + H+ [periplasm] <=> 2-Dehydro-3-deoxy-D-gluconate [cytosol] + H+ [cytosol] | several | - | - | -
2-Demethylmenaquinone 8 diffusion extracellular to periplasm | 2-Demethylmenaquinone 8 [extracellular space] <=> 2-Demethylmenaquinone 8 [periplasm] | several | - | - | -
2-Demethylmenaquinone 8 uptake via ABC transporter, periplasmatic | 2-Demethylmenaquinone 8 [periplasm] + ATP [cytosol] + H2O [cytosol] => 2-Demethylmenaquinone 8 [cytosol] + ADP [cytosol] + H+ [cytosol] + phosphate [cytosol] | several | - | - | -
2-hydroxy-atorvastatin-acyl-glucuronide diffusion extracellular to periplasm | 2-hydroxy-atorvastatin-acyl-glucuronide [extracellular space] <=> 2-hydroxy-atorvastatin-acyl-glucuronide [periplasm] | several | - | - | -
Glucuronate transport in via proton symport 2-hydroxy-atorvastatin-acyl-glucuronide, periplasmatic | 2-hydroxy-atorvastatin-acyl-glucuronide [periplasm] + H+ [periplasm] => 2-hydroxy-atorvastatin-acyl-glucuronide [cytosol] + H+ [cytosol] | several | - | - | -
beta-glucuronidase reaction product export 2-hydroxy-atorvastatin-acid / ortho-hydroxy-atorvastatin acid, periplasmatic | 2-hydroxy-atorvastatin-acid / ortho-hydroxy-atorvastatin acid [cytosol] => 2-hydroxy-atorvastatin-acid / ortho-hydroxy-atorvastatin acid [periplasm] | several | - | - | -
2-hydroxy-atorvastatin-acid / ortho-hydroxy-atorvastatin acid diffusion extracellular to periplasm | 2-hydroxy-atorvastatin-acid / ortho-hydroxy-atorvastatin acid [extracellular space] <=> 2-hydroxy-atorvastatin-acid / ortho-hydroxy-atorvastatin acid [periplasm] | several | - | - | -
2-hydroxy-atorvastatin-lactone-glucuronide diffusion extracellular to periplasm | 2-hydroxy-atorvastatin-lactone-glucuronide [extracellular space] <=> 2-hydroxy-atorvastatin-lactone-glucuronide [periplasm] | several | - | - | -
Glucuronate transport in via proton symport 2-hydroxy-atorvastatin-lactone-glucuronide, periplasmatic | 2-hydroxy-atorvastatin-lactone-glucuronide [periplasm] + H+ [periplasm] => 2-hydroxy-atorvastatin-lactone-glucuronide [cytosol] + H+ [cytosol] | several | - | - | -
beta-glucuronidase reaction product export 2-hydroxy-atorvastatin-lactone / ortho-hydroxy-atorvastatin lactone, periplasmatic | 2-hydroxy-atorvastatin-lactone / ortho-hydroxy-atorvastatin lactone [cytosol] => 2-hydroxy-atorvastatin-lactone / ortho-hydroxy-atorvastatin lactone [periplasm] | several | - | - | -
2-hydroxy-atorvastatin-lactone / ortho-hydroxy-atorvastatin lactone diffusion extracellular to periplasm | 2-hydroxy-atorvastatin-lactone / ortho-hydroxy-atorvastatin lactone [extracellular space] <=> 2-hydroxy-atorvastatin-lactone / ortho-hydroxy-atorvastatin lactone [periplasm] | several | - | - | -
2-hydroxy S-ibuprofen-glucuronide diffusion extracellular to periplasm | 2-hydroxy S-ibuprofen-glucuronide [extracellular space] <=> 2-hydroxy S-ibuprofen-glucuronide [periplasm] | several | - | - | -
Glucuronate transport in via proton symport (in),2-hydroxy S-ibuprofen-glucuronide, periplasmatic | 2-hydroxy S-ibuprofen-glucuronide [periplasm] + H+ [periplasm] => 2-hydroxy S-ibuprofen-glucuronide [cytosol] + H+ [cytosol] | several | - | - | -
beta-glucuronidase reaction product export,2-hydroxy-S-ibuprofen, periplasmatic | 2-hydroxy-S-ibuprofen [cytosol] => 2-hydroxy-S-ibuprofen [periplasm] | several | - | - | -
2-hydroxy-S-ibuprofen diffusion extracellular to periplasm | 2-hydroxy-S-ibuprofen [extracellular space] <=> 2-hydroxy-S-ibuprofen [periplasm] | several | - | - | -
2-Oxobutanoate diffusion extracellular to periplasm | 2-Oxobutanoate [extracellular space] <=> 2-Oxobutanoate [periplasm] | several | - | - | -
2-Oxobutanoate transport via proton symport, reversible, periplasmatic | 2-Oxobutanoate [periplasm] + H+ [periplasm] <=> 2-Oxobutanoate [cytosol] + H+ [cytosol] | several | - | - | -
2-Hydroxy Carbamazepine Glucuronide diffusion extracellular to periplasm | 2-Hydroxy Carbamazepine Glucuronide [extracellular space] <=> 2-Hydroxy Carbamazepine Glucuronide [periplasm] | several | - | - | -
Glucuronate transport in via proton symport 2-Hydroxy Carbamazepine Glucuronide, periplasmatic | 2-Hydroxy Carbamazepine Glucuronide [periplasm] + H+ [periplasm] => 2-Hydroxy Carbamazepine Glucuronide [cytosol] + H+ [cytosol] | several | - | - | -
beta-glucuronidase reaction product export 2-Hydroxycarbamazepine, periplasmatic | 2-Hydroxycarbamazepine [cytosol] => 2-Hydroxycarbamazepine [periplasm] | several | - | - | -
2-Hydroxycarbamazepine diffusion extracellular to periplasm | 2-Hydroxycarbamazepine [extracellular space] <=> 2-Hydroxycarbamazepine [periplasm] | several | - | - | -
2-Hydroxymetronidazole Glucuronide diffusion extracellular to periplasm | 2-Hydroxymetronidazole Glucuronide [extracellular space] <=> 2-Hydroxymetronidazole Glucuronide [periplasm] | several | - | - | -
Glucuronate transport in via proton symport 2-Hydroxymetronidazole Glucuronide, periplasmatic | 2-Hydroxymetronidazole Glucuronide [periplasm] + H+ [periplasm] => 2-Hydroxymetronidazole Glucuronide [cytosol] + H+ [cytosol] | several | - | - | -
beta-glucuronidase reaction product export 2-Hydroxymetronidazole, periplasmatic | 2-Hydroxymetronidazole [cytosol] => 2-Hydroxymetronidazole [periplasm] | several | - | - | -
2-Hydroxymetronidazole diffusion extracellular to periplasm | 2-Hydroxymetronidazole [extracellular space] <=> 2-Hydroxymetronidazole [periplasm] | several | - | - | -
(3,4-dihydroxyphenyl)acetate diffusion extracellular to periplasm | (3,4-dihydroxyphenyl)acetate [extracellular space] <=> (3,4-dihydroxyphenyl)acetate [periplasm] | several | - | - | -
(3,4-dihydroxyphenyl)acetate transport in via proton symport reversible, periplasmatic | (3,4-dihydroxyphenyl)acetate [periplasm] + H+ [periplasm] <=> (3,4-dihydroxyphenyl)acetate [cytosol] + H+ [cytosol] | several | - | - | -
L-dopa diffusion extracellular to periplasm | L-dopa [extracellular space] <=> L-dopa [periplasm] | several | - | - | -
L-Dopa/Dopamine antiport, periplasmatic | L-dopa [periplasm] + Dopamine [cytosol] <=> L-dopa [cytosol] + Dopamine [periplasm] | several | - | - | -
Dopamine diffusion extracellular to periplasm | Dopamine [extracellular space] <=> Dopamine [periplasm] | several | - | - | -
3-hydroxy S-ibuprofen-glucuronide diffusion extracellular to periplasm | 3-hydroxy S-ibuprofen-glucuronide [extracellular space] <=> 3-hydroxy S-ibuprofen-glucuronide [periplasm] | several | - | - | -
Glucuronate transport in via proton symport (in),3-hydroxy S-ibuprofen-glucuronide, periplasmatic | 3-hydroxy S-ibuprofen-glucuronide [periplasm] + H+ [periplasm] => 3-hydroxy S-ibuprofen-glucuronide [cytosol] + H+ [cytosol] | several | - | - | -
beta-glucuronidase reaction product export,3-hydroxy S-ibuprofen, periplasmatic | 3-hydroxy S-ibuprofen [cytosol] => 3-hydroxy S-ibuprofen [periplasm] | several | - | - | -
3-hydroxy S-ibuprofen diffusion extracellular to periplasm | 3-hydroxy S-ibuprofen [extracellular space] <=> 3-hydroxy S-ibuprofen [periplasm] | several | - | - | -
3-Hydroxyphenylacetate diffusion extracellular to periplasm | 3-Hydroxyphenylacetate [extracellular space] <=> 3-Hydroxyphenylacetate [periplasm] | several | - | - | -
3-Hydroxyphenylacetate transport in via proton symport reversible, periplasmatic | 3-Hydroxyphenylacetate [periplasm] + H+ [periplasm] <=> 3-Hydroxyphenylacetate [cytosol] + H+ [cytosol] | several | - | - | -
beta-glucuronidase reaction product export 3-methoxy-acetaminophen, periplasmatic | 3-methoxy-acetaminophen [cytosol] => 3-methoxy-acetaminophen [periplasm] | several | - | - | -
3-methoxy-acetaminophen diffusion extracellular to periplasm | 3-methoxy-acetaminophen [extracellular space] <=> 3-methoxy-acetaminophen [periplasm] | several | - | - | -
3-Hydroxy Carbamazepine Glucuronide diffusion extracellular to periplasm | 3-Hydroxy Carbamazepine Glucuronide [extracellular space] <=> 3-Hydroxy Carbamazepine Glucuronide [periplasm] | several | - | - | -
Glucuronate transport in via proton symport 3-Hydroxy Carbamazepine Glucuronide, periplasmatic | 3-Hydroxy Carbamazepine Glucuronide [periplasm] + H+ [periplasm] => 3-Hydroxy Carbamazepine Glucuronide [cytosol] + H+ [cytosol] | several | - | - | -
beta-glucuronidase reaction product export 3-Hydroxycarbamazepine, periplasmatic | 3-Hydroxycarbamazepine [cytosol] => 3-Hydroxycarbamazepine [periplasm] | several | - | - | -
3-Hydroxycarbamazepine diffusion extracellular to periplasm | 3-Hydroxycarbamazepine [extracellular space] <=> 3-Hydroxycarbamazepine [periplasm] | several | - | - | -
3-Hydroxydesloratadine Glucuronide diffusion extracellular to periplasm | 3-Hydroxydesloratadine Glucuronide [extracellular space] <=> 3-Hydroxydesloratadine Glucuronide [periplasm] | several | - | - | -
Glucuronate transport in via proton symport 3-Hydroxydesloratadine Glucuronide, periplasmatic | 3-Hydroxydesloratadine Glucuronide [periplasm] + H+ [periplasm] => 3-Hydroxydesloratadine Glucuronide [cytosol] + H+ [cytosol] | several | - | - | -
beta-glucuronidase reaction product export 3-Hydroxydesloratadine, periplasmatic | 3-Hydroxydesloratadine [cytosol] => 3-Hydroxydesloratadine [periplasm] | several | - | - | -
3-Hydroxydesloratadine diffusion extracellular to periplasm | 3-Hydroxydesloratadine [extracellular space] <=> 3-Hydroxydesloratadine [periplasm] | several | - | - | -
3-Hydroxy N-Desethylamiodarone Glucuronide (3-Hydroxy_MDEA_Glc) (M15) diffusion extracellular to periplasm | 3-Hydroxy N-Desethylamiodarone Glucuronide (3-Hydroxy_MDEA_Glc) (M15) [extracellular space] <=> 3-Hydroxy N-Desethylamiodarone Glucuronide (3-Hydroxy_MDEA_Glc) (M15) [periplasm] | several | - | - | -
Glucuronate transport in via proton symport 3-Hydroxy N-Desethylamiodarone Glucuronide (3-Hydroxy_MDEA_Glc) (M15), periplasmatic | 3-Hydroxy N-Desethylamiodarone Glucuronide (3-Hydroxy_MDEA_Glc) (M15) [periplasm] + H+ [periplasm] => 3-Hydroxy N-Desethylamiodarone Glucuronide (3-Hydroxy_MDEA_Glc) (M15) [cytosol] + H+ [cytosol] | several | - | - | -
beta-glucuronidase reaction product export 3-Hydroxy N-Desethylamiodarone (3-Hydroxy_MDEA) (M8), periplasmatic | 3-Hydroxy N-Desethylamiodarone (3-Hydroxy_MDEA) (M8) [cytosol] => 3-Hydroxy N-Desethylamiodarone (3-Hydroxy_MDEA) (M8) [periplasm] | several | - | - | -
3-Hydroxy N-Desethylamiodarone (3-Hydroxy_MDEA) (M8) diffusion extracellular to periplasm | 3-Hydroxy N-Desethylamiodarone (3-Hydroxy_MDEA) (M8) [extracellular space] <=> 3-Hydroxy N-Desethylamiodarone (3-Hydroxy_MDEA) (M8) [periplasm] | several | - | - | -
3-Hydroxymorphinan O-Glucuronide diffusion extracellular to periplasm | 3-Hydroxymorphinan O-Glucuronide [extracellular space] <=> 3-Hydroxymorphinan O-Glucuronide [periplasm] | several | - | - | -
Glucuronate transport in via proton symport 3-Hydroxymorphinan O-Glucuronide, periplasmatic | 3-Hydroxymorphinan O-Glucuronide [periplasm] + H+ [periplasm] => 3-Hydroxymorphinan O-Glucuronide [cytosol] + H+ [cytosol] | several | - | - | -
beta-glucuronidase reaction product export 3-Hydroxymorphinan, periplasmatic | 3-Hydroxymorphinan [cytosol] => 3-Hydroxymorphinan [periplasm] | several | - | - | -
3-Hydroxymorphinan diffusion extracellular to periplasm | 3-Hydroxymorphinan [extracellular space] <=> 3-Hydroxymorphinan [periplasm] | several | - | - | -
4-Aminobutanoate diffusion extracellular to periplasm | 4-Aminobutanoate [extracellular space] <=> 4-Aminobutanoate [periplasm] | several | - | - | -
4-aminobutyrate reversible transport in via proton symport, irreversible, periplasmatic | 4-Aminobutanoate [periplasm] + H+ [periplasm] => 4-Aminobutanoate [cytosol] + H+ [cytosol] | several | - | - | -
4-aminobutyrate/glutamate antiport, periplasmatic | 4-Aminobutanoate [cytosol] + L-glutamate [periplasm] <=> 4-Aminobutanoate [periplasm] + L-glutamate [cytosol] | several | - | - | -
4-Aminobenzoate diffusion extracellular to periplasm | 4-Aminobenzoate [extracellular space] <=> 4-Aminobenzoate [periplasm] | several | - | - | -
4-aminobenzoic acid transport via proton symport, periplasmatic | 4-Aminobenzoate [periplasm] + H+ [periplasm] => 4-Aminobenzoate [cytosol] + H+ [cytosol] | several | - | - | -
4-Dehydroxytempol 1-O-Glucuronide diffusion extracellular to periplasm | 4-Dehydroxytempol 1-O-Glucuronide [extracellular space] <=> 4-Dehydroxytempol 1-O-Glucuronide [periplasm] | several | - | - | -
Glucuronate transport in via proton symport 4-Dehydroxytempol 1-O-Glucuronide, periplasmatic | 4-Dehydroxytempol 1-O-Glucuronide [periplasm] + H+ [periplasm] => 4-Dehydroxytempol 1-O-Glucuronide [cytosol] + H+ [cytosol] | several | - | - | -
beta-glucuronidase reaction product export 4-Dehydroxytempol, periplasmatic | 4-Dehydroxytempol [cytosol] => 4-Dehydroxytempol [periplasm] | several | - | - | -
4-Dehydroxytempol diffusion extracellular to periplasm | 4-Dehydroxytempol [extracellular space] <=> 4-Dehydroxytempol [periplasm] | several | - | - | -
4-OH-midazolam-glucuronide diffusion extracellular to periplasm | 4-OH-midazolam-glucuronide [extracellular space] <=> 4-OH-midazolam-glucuronide [periplasm] | several | - | - | -
Glucuronate transport in via proton symport 4-OH-midazolam-glucuronide, periplasmatic | 4-OH-midazolam-glucuronide [periplasm] + H+ [periplasm] => 4-OH-midazolam-glucuronide [cytosol] + H+ [cytosol] | several | - | - | -
beta-glucuronidase reaction product export 4-OH-midazolam, periplasmatic | 4-OH-midazolam [cytosol] => 4-OH-midazolam [periplasm] | several | - | - | -
4-OH-midazolam diffusion extracellular to periplasm | 4-OH-midazolam [extracellular space] <=> 4-OH-midazolam [periplasm] | several | - | - | -
4-Hydroxydiclofenac Glucuronide diffusion extracellular to periplasm | 4-Hydroxydiclofenac Glucuronide [extracellular space] <=> 4-Hydroxydiclofenac Glucuronide [periplasm] | several | - | - | -
Glucuronate transport in via proton symport 4-Hydroxydiclofenac Glucuronide, periplasmatic | 4-Hydroxydiclofenac Glucuronide [periplasm] + H+ [periplasm] => 4-Hydroxydiclofenac Glucuronide [cytosol] + H+ [cytosol] | several | - | - | -
beta-glucuronidase reaction product export 4-Hydroxydiclofenac, periplasmatic | 4-Hydroxydiclofenac [cytosol] => 4-Hydroxydiclofenac [periplasm] | several | - | - | -
4-Hydroxydiclofenac diffusion extracellular to periplasm | 4-Hydroxydiclofenac [extracellular space] <=> 4-Hydroxydiclofenac [periplasm] | several | - | - | -
4-Hydroxybenzyl Ketoprofen Glucuronide diffusion extracellular to periplasm | 4-Hydroxybenzyl Ketoprofen Glucuronide [extracellular space] <=> 4-Hydroxybenzyl Ketoprofen Glucuronide [periplasm] | several | - | - | -
Glucuronate transport in via proton symport 4-Hydroxybenzyl Ketoprofen Glucuronide, periplasmatic | 4-Hydroxybenzyl Ketoprofen Glucuronide [periplasm] + H+ [periplasm] => 4-Hydroxybenzyl Ketoprofen Glucuronide [cytosol] + H+ [cytosol] | several | - | - | -
beta-glucuronidase reaction product export 4-Hydroxybenzyl Ketoprofen, periplasmatic | 4-Hydroxybenzyl Ketoprofen [cytosol] => 4-Hydroxybenzyl Ketoprofen [periplasm] | several | - | - | -
4-Hydroxybenzyl Ketoprofen diffusion extracellular to periplasm | 4-Hydroxybenzyl Ketoprofen [extracellular space] <=> 4-Hydroxybenzyl Ketoprofen [periplasm] | several | - | - | -
4-Hydroxy Levamisole Glucuronide diffusion extracellular to periplasm | 4-Hydroxy Levamisole Glucuronide [extracellular space] <=> 4-Hydroxy Levamisole Glucuronide [periplasm] | several | - | - | -
Glucuronate transport in via proton symport 4-Hydroxy Levamisole Glucuronide, periplasmatic | 4-Hydroxy Levamisole Glucuronide [periplasm] + H+ [periplasm] => 4-Hydroxy Levamisole Glucuronide [cytosol] + H+ [cytosol] | several | - | - | -
beta-glucuronidase reaction product export 4-Hydroxy Levamisole (M1), periplasmatic | 4-Hydroxy Levamisole (M1) [cytosol] => 4-Hydroxy Levamisole (M1) [periplasm] | several | - | - | -
4-Hydroxy Levamisole (M1) diffusion extracellular to periplasm | 4-Hydroxy Levamisole (M1) [extracellular space] <=> 4-Hydroxy Levamisole (M1) [periplasm] | several | - | - | -
4-Hydroxymethamphetamine Glucuronide diffusion extracellular to periplasm | 4-Hydroxymethamphetamine Glucuronide [extracellular space] <=> 4-Hydroxymethamphetamine Glucuronide [periplasm] | several | - | - | -
Glucuronate transport in via proton symport 4-Hydroxymethamphetamine Glucuronide, periplasmatic | 4-Hydroxymethamphetamine Glucuronide [periplasm] + H+ [periplasm] => 4-Hydroxymethamphetamine Glucuronide [cytosol] + H+ [cytosol] | several | - | - | -
beta-glucuronidase reaction product export 4-Hydroxymethamphetamine, periplasmatic | 4-Hydroxymethamphetamine [cytosol] => 4-Hydroxymethamphetamine [periplasm] | several | - | - | -
4-Hydroxymethamphetamine diffusion extracellular to periplasm | 4-Hydroxymethamphetamine [extracellular space] <=> 4-Hydroxymethamphetamine [periplasm] | several | - | - | -
4-Hydroxypropranolol Glucuronide diffusion extracellular to periplasm | 4-Hydroxypropranolol Glucuronide [extracellular space] <=> 4-Hydroxypropranolol Glucuronide [periplasm] | several | - | - | -
Glucuronate transport in via proton symport 4-Hydroxypropranolol Glucuronide, periplasmatic | 4-Hydroxypropranolol Glucuronide [periplasm] + H+ [periplasm] => 4-Hydroxypropranolol Glucuronide [cytosol] + H+ [cytosol] | several | - | - | -
beta-glucuronidase reaction product export 4-Hydroxypropanolol, periplasmatic | 4-Hydroxypropanolol [cytosol] => 4-Hydroxypropanolol [periplasm] | several | - | - | -
4-Hydroxypropanolol diffusion extracellular to periplasm | 4-Hydroxypropanolol [extracellular space] <=> 4-Hydroxypropanolol [periplasm] | several | - | - | -
4-Hydroxy Triazolam Glucuronide diffusion extracellular to periplasm | 4-Hydroxy Triazolam Glucuronide [extracellular space] <=> 4-Hydroxy Triazolam Glucuronide [periplasm] | several | - | - | -
Glucuronate transport in via proton symport 4-Hydroxy Triazolam Glucuronide, periplasmatic | 4-Hydroxy Triazolam Glucuronide [periplasm] + H+ [periplasm] => 4-Hydroxy Triazolam Glucuronide [cytosol] + H+ [cytosol] | several | - | - | -
beta-glucuronidase reaction product export 4-Hydroxytriazolam, periplasmatic | 4-Hydroxytriazolam [cytosol] => 4-Hydroxytriazolam [periplasm] | several | - | - | -
4-Hydroxytriazolam diffusion extracellular to periplasm | 4-Hydroxytriazolam [extracellular space] <=> 4-Hydroxytriazolam [periplasm] | several | - | - | -
4-Hydroxyvoriconazole Glucuronide diffusion extracellular to periplasm | 4-Hydroxyvoriconazole Glucuronide [extracellular space] <=> 4-Hydroxyvoriconazole Glucuronide [periplasm] | several | - | - | -
Glucuronate transport in via proton symport 4-Hydroxyvoriconazole Glucuronide, periplasmatic | 4-Hydroxyvoriconazole Glucuronide [periplasm] + H+ [periplasm] => 4-Hydroxyvoriconazole Glucuronide [cytosol] + H+ [cytosol] | several | - | - | -
beta-glucuronidase reaction product export 4-Hydroxyvoriconazole, periplasmatic | 4-Hydroxyvoriconazole [cytosol] => 4-Hydroxyvoriconazole [periplasm] | several | - | - | -
4-Hydroxyvoriconazole diffusion extracellular to periplasm | 4-Hydroxyvoriconazole [extracellular space] <=> 4-Hydroxyvoriconazole [periplasm] | several | - | - | -
5-aminosalicylic acid (Mesalamine) diffusion extracellular to periplasm | 5-Aminosalicylic Acid (Mesalamine) [extracellular space] <=> 5-Aminosalicylic Acid (Mesalamine) [periplasm] | several | - | - | -
5-aminosalicylic acid permease, periplasmatic | 5-Aminosalicylic Acid (Mesalamine) [periplasm] <=> 5-Aminosalicylic Acid (Mesalamine) [cytosol] | several | - | - | -
5-Fluorouracil diffusion extracellular to periplasm | 5-Fluorouracil [extracellular space] <=> 5-Fluorouracil [periplasm] | several | - | - | -
5-Fluorouracil transport via Faciliated Diffusion, periplasmatic | 5-Fluorouracil [periplasm] <=> 5-Fluorouracil [cytosol] | several | - | - | -
5-Methyltetrahydrofolate diffusion extracellular to periplasm | 5-Methyltetrahydrofolate [extracellular space] <=> 5-Methyltetrahydrofolate [periplasm] | several | - | - | -
5-hydroxy-fluvastatin-glucuronide diffusion extracellular to periplasm | 5-hydroxy-fluvastatin-glucuronide [extracellular space] <=> 5-hydroxy-fluvastatin-glucuronide [periplasm] | several | - | - | -
Glucuronate transport in via proton symport 5-hydroxy-fluvastatin-glucuronide, periplasmatic | 5-hydroxy-fluvastatin-glucuronide [periplasm] + H+ [periplasm] => 5-hydroxy-fluvastatin-glucuronide [cytosol] + H+ [cytosol] | several | - | - | -
beta-glucuronidase reaction product export 5-hydroxy-fluvastatin, periplasmatic | 5-hydroxy-fluvastatin [cytosol] => 5-hydroxy-fluvastatin [periplasm] | several | - | - | -
5-hydroxy-fluvastatin diffusion extracellular to periplasm | 5-hydroxy-fluvastatin [extracellular space] <=> 5-hydroxy-fluvastatin [periplasm] | several | - | - | -
5-Hydroxy-Sulfapyridine-O-Glucuronide diffusion extracellular to periplasm | 5-Hydroxy-Sulfapyridine-O-Glucuronide [extracellular space] <=> 5-Hydroxy-Sulfapyridine-O-Glucuronide [periplasm] | several | - | - | -
Glucuronate transport in via proton symport 5-Hydroxy-Sulfapyridine-O-Glucuronide, periplasmatic | 5-Hydroxy-Sulfapyridine-O-Glucuronide [periplasm] + H+ [periplasm] => 5-Hydroxy-Sulfapyridine-O-Glucuronide [cytosol] + H+ [cytosol] | several | - | - | -
beta-glucuronidase reaction product export 5-Hydroxy-Sulfapyridine, periplasmatic | 5-Hydroxy-Sulfapyridine [cytosol] => 5-Hydroxy-Sulfapyridine [periplasm] | several | - | - | -
5-Hydroxy-Sulfapyridine diffusion extracellular to periplasm | 5-Hydroxy-Sulfapyridine [extracellular space] <=> 5-Hydroxy-Sulfapyridine [periplasm] | several | - | - | -
6-beta-OH-gliclazide-glucuronide diffusion extracellular to periplasm | 6-beta-OH-gliclazide-glucuronide [extracellular space] <=> 6-beta-OH-gliclazide-glucuronide [periplasm] | several | - | - | -
Glucuronate transport in via proton symport 6-beta-OH-gliclazide-glucuronide, periplasmatic | 6-beta-OH-gliclazide-glucuronide [periplasm] + H+ [periplasm] => 6-beta-OH-gliclazide-glucuronide [cytosol] + H+ [cytosol] | several | - | - | -
beta-glucuronidase reaction product export 6-beta-OH-gliclazide, periplasmatic | 6-beta-OH-gliclazide [cytosol] => 6-beta-OH-gliclazide [periplasm] | several | - | - | -
6-beta-OH-gliclazide diffusion extracellular to periplasm | 6-beta-OH-gliclazide [extracellular space] <=> 6-beta-OH-gliclazide [periplasm] | several | - | - | -
6-hydroxy-fluvastatin-glucuronide diffusion extracellular to periplasm | 6-hydroxy-fluvastatin-glucuronide [extracellular space] <=> 6-hydroxy-fluvastatin-glucuronide [periplasm] | several | - | - | -
Glucuronate transport in via proton symport 6-hydroxy-fluvastatin-glucuronide, periplasmatic | 6-hydroxy-fluvastatin-glucuronide [periplasm] + H+ [periplasm] => 6-hydroxy-fluvastatin-glucuronide [cytosol] + H+ [cytosol] | several | - | - | -
beta-glucuronidase reaction product export 6-hydroxy-fluvastatin, periplasmatic | 6-hydroxy-fluvastatin [cytosol] => 6-hydroxy-fluvastatin [periplasm] | several | - | - | -
6-hydroxy-fluvastatin diffusion extracellular to periplasm | 6-hydroxy-fluvastatin [extracellular space] <=> 6-hydroxy-fluvastatin [periplasm] | several | - | - | -
7-Aminoclonazepam diffusion extracellular to periplasm | 7-Aminoclonazepam [extracellular space] <=> 7-Aminoclonazepam [periplasm] | several | - | - | -
7-beta-OH-gliclazide-glucuronide diffusion extracellular to periplasm | 7-beta-OH-gliclazide-glucuronide [extracellular space] <=> 7-beta-OH-gliclazide-glucuronide [periplasm] | several | - | - | -
Glucuronate transport in via proton symport (in),7-beta-OH-gliclazide-glucuronide, periplasmatic | 7-beta-OH-gliclazide-glucuronide [periplasm] + H+ [periplasm] => 7-beta-OH-gliclazide-glucuronide [cytosol] + H+ [cytosol] | several | - | - | -
beta-glucuronidase reaction product export,7-beta-OH-gliclazide, periplasmatic | 7-beta-OH-gliclazide [cytosol] => 7-beta-OH-gliclazide [periplasm] | several | - | - | -
7-beta-OH-gliclazide diffusion extracellular to periplasm | 7-beta-OH-gliclazide [extracellular space] <=> 7-beta-OH-gliclazide [periplasm] | several | - | - | -
7-Dehydrochenodeoxycholate diffusion extracellular to periplasm | 7-Dehydrochenodeoxycholate [extracellular space] <=> 7-Dehydrochenodeoxycholate [periplasm] | several | - | - | -
3alpha,12alpha-Dihydroxy-7-oxo-5beta-cholanate diffusion extracellular to periplasm | 3alpha,12alpha-Dihydroxy-7-oxo-5beta-cholanate [extracellular space] <=> 3alpha,12alpha-Dihydroxy-7-oxo-5beta-cholanate [periplasm] | several | - | - | -
Bile acid transport, 7-Dehydrocholate, periplasmatic | 3alpha,12alpha-Dihydroxy-7-oxo-5beta-cholanate [periplasm] + H+ [periplasm] <=> 3alpha,12alpha-Dihydroxy-7-oxo-5beta-cholanate [cytosol] + H+ [cytosol] | several | - | - | -
7-hydroxy-Efavirenz Glucuronide diffusion extracellular to periplasm | 7-hydroxy-Efavirenz Glucuronide [extracellular space] <=> 7-hydroxy-Efavirenz Glucuronide [periplasm] | several | - | - | -
Glucuronate transport in via proton symport 7-hydroxy-Efavirenz Glucuronide, periplasmatic | 7-hydroxy-Efavirenz Glucuronide [periplasm] + H+ [periplasm] => 7-hydroxy-Efavirenz Glucuronide [cytosol] + H+ [cytosol] | several | - | - | -
beta-glucuronidase reaction product export 7-hydroxy-Efavirenz, periplasmatic | 7-hydroxy-Efavirenz [cytosol] => 7-hydroxy-Efavirenz [periplasm] | several | - | - | -
7-hydroxy-Efavirenz diffusion extracellular to periplasm | 7-hydroxy-Efavirenz [extracellular space] <=> 7-hydroxy-Efavirenz [periplasm] | several | - | - | -
8,14-Dihydroxyefavirenz Glucuronide diffusion extracellular to periplasm | 8,14-Dihydroxyefavirenz Glucuronide [extracellular space] <=> 8,14-Dihydroxyefavirenz Glucuronide [periplasm] | several | - | - | -
Glucuronate transport in via proton symport 8 14-Dihydroxyefavirenz Glucuronide, periplasmatic | 8,14-Dihydroxyefavirenz Glucuronide [periplasm] + H+ [periplasm] => 8,14-Dihydroxyefavirenz Glucuronide [cytosol] + H+ [cytosol] | several | - | - | -
beta-glucuronidase reaction product export 8 14-Dihydroxyefavirenz, periplasmatic | 8,14-Dihydroxyefavirenz [cytosol] => 8,14-Dihydroxyefavirenz [periplasm] | several | - | - | -
8,14-Dihydroxyefavirenz diffusion extracellular to periplasm | 8,14-Dihydroxyefavirenz [extracellular space] <=> 8,14-Dihydroxyefavirenz [periplasm] | several | - | - | -
8-hydroxy-Efavirenz Glucuronide diffusion extracellular to periplasm | 8-hydroxy-Efavirenz Glucuronide [extracellular space] <=> 8-hydroxy-Efavirenz Glucuronide [periplasm] | several | - | - | -
Glucuronate transport in via proton symport 8-hydroxy-Efavirenz Glucuronide, periplasmatic | 8-hydroxy-Efavirenz Glucuronide [periplasm] + H+ [periplasm] => 8-hydroxy-Efavirenz Glucuronide [cytosol] + H+ [cytosol] | several | - | - | -
beta-glucuronidase reaction product export 8-hydroxy-Efavirenz, periplasmatic | 8-hydroxy-Efavirenz [cytosol] => 8-hydroxy-Efavirenz [periplasm] | several | - | - | -
8-hydroxy-Efavirenz diffusion extracellular to periplasm | 8-hydroxy-Efavirenz [extracellular space] <=> 8-hydroxy-Efavirenz [periplasm] | several | - | - | -
N-Acetyl-5-Aminosalicylic Acid permease, periplasmatic | N-Acetyl-5-Aminosalicylic Acid [cytosol] <=> N-Acetyl-5-Aminosalicylic Acid [periplasm] | several | - | - | -
N-Acetyl-5-Aminosalicylic Acid diffusion extracellular to periplasm | N-Acetyl-5-Aminosalicylic Acid [extracellular space] <=> N-Acetyl-5-Aminosalicylic Acid [periplasm] | several | - | - | -
acetoacetate diffusion extracellular to periplasm | Acetoacetate [extracellular space] <=> Acetoacetate [periplasm] | several | - | - | -
Acetoacetate Transport via Proton Symport, periplasmatic | Acetoacetate [periplasm] + H+ [periplasm] <=> Acetoacetate [cytosol] + H+ [cytosol] | several | - | - | -
acetaldehyde diffusion extracellular to periplasm | Acetaldehyde [extracellular space] <=> Acetaldehyde [periplasm] | several | - | - | -
Acetaldehyde Reversible Transport, periplasmatic | Acetaldehyde [periplasm] <=> Acetaldehyde [cytosol] | several | - | - | -
N-acetyl-D-glucosamine diffusion extracellular to periplasm | N-acetyl-D-glucosamine [extracellular space] <=> N-acetyl-D-glucosamine [periplasm] | several | - | - | -
N-Acetyl-D-glucosamine transport via PEP:Pyr PTS, periplasmatic | N-acetyl-D-glucosamine [periplasm] + Phosphoenolpyruvate [cytosol] => N-acetyl-D-glucosamine 6-phosphate(2-) [cytosol] + Pyruvate [cytosol] | several | - | - | -
N-Acetylisoniazid permease, periplasmatic | N-Acetylisoniazid [cytosol] <=> N-Acetylisoniazid [periplasm] | several | - | - | -
N-Acetylisoniazid diffusion extracellular to periplasm | N-Acetylisoniazid [extracellular space] <=> N-Acetylisoniazid [periplasm] | several | - | - | -
Acetaminophen glucuronide diffusion extracellular to periplasm | Acetaminophen glucuronide [extracellular space] <=> Acetaminophen glucuronide [periplasm] | several | - | - | -
Glucuronate transport in via proton symport Acetaminophen glucuronide, periplasmatic | Acetaminophen glucuronide [periplasm] + H+ [periplasm] => Acetaminophen glucuronide [cytosol] + H+ [cytosol] | several | - | - | -
Acetaminophen Glucuronide diffusion extracellular to periplasm | Acetaminophen Glucuronide [extracellular space] <=> Acetaminophen Glucuronide [periplasm] | several | - | - | -
Glucuronate transport in via proton symport Acetaminophen Glucuronide, periplasmatic | Acetaminophen Glucuronide [periplasm] + H+ [periplasm] => Acetaminophen Glucuronide [cytosol] + H+ [cytosol] | several | - | - | -
beta-glucuronidase reaction product export Acetaminophen, periplasmatic | acetaminophen/ paracetamol [cytosol] => acetaminophen/ paracetamol [periplasm] | several | - | - | -
acetaminophen/ paracetamol diffusion extracellular to periplasm | acetaminophen/ paracetamol [extracellular space] <=> acetaminophen/ paracetamol [periplasm] | several | - | - | -
Acetyl 4-Aminobenzoylglycine Glucuronide diffusion extracellular to periplasm | Acetyl 4-Aminobenzoylglycine Glucuronide [extracellular space] <=> Acetyl 4-Aminobenzoylglycine Glucuronide [periplasm] | several | - | - | -
Glucuronate transport in via proton symport Acetyl 4-Aminobenzoylglycine Glucuronide, periplasmatic | Acetyl 4-Aminobenzoylglycine Glucuronide [periplasm] + H+ [periplasm] => Acetyl 4-Aminobenzoylglycine Glucuronide [cytosol] + H+ [cytosol] | several | - | - | -
beta-glucuronidase reaction product export Acetyl 4-Aminobenzoylglycine, periplasmatic | Acetyl 4-Aminobenzoylglycine [cytosol] => Acetyl 4-Aminobenzoylglycine [periplasm] | several | - | - | -
Acetyl 4-Aminobenzoylglycine diffusion extracellular to periplasm | Acetyl 4-Aminobenzoylglycine [extracellular space] <=> Acetyl 4-Aminobenzoylglycine [periplasm] | several | - | - | -
acetate diffusion extracellular to periplasm | Acetate [extracellular space] <=> Acetate [periplasm] | several | - | - | -
acetate transporter, periplasmatic | Acetate [periplasm] <=> Acetate [cytosol] | several | - | - | -
Adenosine diffusion extracellular to periplasm | Adenosine [extracellular space] <=> Adenosine [periplasm] | several | - | - | -
Adenosine Transport Cnt3, periplasmatic | Adenosine [periplasm] + H+ [periplasm] <=> Adenosine [cytosol] + H+ [cytosol] | several | - | - | -
Adenosylcobalamin diffusion extracellular to periplasm | Adenosylcobalamin [extracellular space] <=> Adenosylcobalamin [periplasm] | several | - | - | -
Adenosylcobalamin transport via ABC system, periplasmatic | Adenosylcobalamin [periplasm] + ATP [cytosol] + H2O [cytosol] => Adenosylcobalamin [cytosol] + ADP [cytosol] + H+ [cytosol] + phosphate [cytosol] | several | - | - | -
Release of B12 by SIMPle Diffusion, periplasmatic | Adenosylcobalamin [cytosol] => Adenosylcobalamin [periplasm] | several | - | - | -
2-Oxoglutarate diffusion extracellular to periplasm | 2-Oxoglutarate [extracellular space] <=> 2-Oxoglutarate [periplasm] | several | - | - | -

Subsystem: Transport, periplasmatic